One subsystem of Path2Models BMID000000141860, a genome-scale metabolic model of Acidovorax avenae (strain ATCC 19860 / DSM 7227 / JCM 20985 / NCPPB 1011): 12 reactions and 6 genes.
The model assigns no subsystems; reactions are grouped by the KEGG pathway of their KEGG reaction, so a group may be only a fragment of its pathway. Arrows are two-way because the pipeline did not curate directions.

1. 4-Methylmuconolactone lyase (decyclizing), EC 5.5.1.1, 5.5.1.7
   H(+) + 3-methyl-cis,cis-muconate <=> 4-carboxylatomethyl-4-methylbut-2-en-1,4-olide(1-)  (intracellular)
   Genes: ACAV_RS01200

2. dienelactone hydrolase, EC 3.1.1.45
   H2O + 3-Chloro-2-methyldienelactone <=> H(+) + 3-chloro-2-methyl-maleylacetate  (intracellular)
   Genes: ACAV_RS01880 or ACAV_RS15965

3. dienelactone hydrolase, EC 3.1.1.-, 3.1.1.45
   H2O + 2-chloro-5-methyl-dienelactone <=> H(+) + 2-chloro-5-methyl-maleylacetate  (intracellular)
   Genes: ACAV_RS01880 or ACAV_RS15965

4. muconate cycloisomerase, EC 5.5.1.1
   H(+) + 3-methyl-cis,cis-muconate <=> 4-carboxylatomethyl-3-methylbut-2-en-1,4-olide(1-)  (intracellular)
   Genes: ACAV_RS01200

5. 4-Hydroxybenzaldehyde:NADP+ oxidoreductase, EC 1.2.1.-, 1.2.1.64, 1.2.1.7
   H2O + NADP(+) + 4-hydroxybenzaldehyde <=> 2 H(+) + 4-hydroxybenzoate + NADPH  (intracellular)
   Genes: ACAV_RS09525

6. 4-hydroxybenzaldehyde:NAD+ oxidoreductase, EC 1.17.1.4, 1.2.1.28, 1.2.1.64, 1.2.1.67
   H2O + 4-hydroxybenzaldehyde + NAD(+) <=> 2 H(+) + NADH(2-) + 4-hydroxybenzoate  (intracellular)
   Genes: ACAV_RS09525

7. 3-hydroxybenzaldehyde:NAD+ oxidoreductase, EC 1.2.1.28, 1.2.1.64
   H2O + 3-hydroxybenzaldehyde + NAD(+) <=> H(+) + H(+) + NADH(2-) + 3-hydroxybenzoate  (intracellular)
   Genes: ACAV_RS09525

8. 3-hydroxybenzaldehyde:NADP+ oxidoreductase, EC 1.2.1.7
   H2O + 3-hydroxybenzaldehyde + NADP(+) <=> 2 H(+) + NADPH + 3-hydroxybenzoate  (intracellular)
   Genes: ACAV_RS09525

9. toluene,NADH:oxygen oxidoreductase (1,2-hydroxylating), EC 1.14.12.11
   H(+) + NADH(2-) + dioxygen + toluene <=> toluene-cis-1,2-dihydrodiol + NAD(+)  (intracellular)
   Genes: ACAV_RS00965

10. Benzaldehyde:NAD+ oxidoreductase, EC 1.17.1.4, 1.2.1.21, 1.2.1.24, 1.2.1.28, 1.2.1.29, 1.2.1.3, 1.2.1.36, 1.2.1.39, 1.2.1.5, 1.2.1.64, 1.5.1.12
   H2O + benzaldehyde + NAD(+) <=> 2 H(+) + NADH(2-) + benzoate  (intracellular)
   Genes: ACAV_RS09525

11. benzaldehyde:NADP+ oxidoreductase, EC 1.2.1.28, 1.2.1.5, 1.2.1.7
   H2O + benzaldehyde + NADP(+) <=> 2 H(+) + benzoate + NADPH  (intracellular)
   Genes: ACAV_RS09525

12. Toluene,NADPH:oxogen oxidoreductase (3-hydroxylating), EC 1.14.13.-
   H2O + 3-phenylphenol + NADP(+) <=> H(+) + dioxygen + NADPH + toluene  (intracellular)
   Genes: tolQ

Subsystem: Toluene degradation